Methane metabolism in Lacticaseibacillus paracasei subsp. paracasei Lpp228
Subsystem of Lactobacillus paracasei subsp. paracasei Lpp228 (Tjmoutinho/Lactobacillus), a genome-scale metabolic model of Lacticaseibacillus paracasei subsp. paracasei Lpp228. It holds 4 reactions and 8 genes.
The model file names no subsystems; reactions are grouped by the subsystem or pathway that their identifiers have in BiGG, VMH, KEGG or MetaCyc, so a group may be only a fragment of its pathway.

1. D-arabino-hex-3-ulose-6-phosphate isomerase (rxn03644_c), EC 5.3.1.27
   D-arabino-6-Phospho-hex-3-ulose <=> D-fructose-6-phosphate  (cytosol)
   Genes: 1256205_._3_._peg_._112 or 1256205_._3_._peg_._143

2. ATP:D-fructose-6-phosphate 1-phosphotransferase (rxn00545_c), EC 2.7.1.11
   ATP + D-fructose-6-phosphate <=> ADP + H+ + D-fructose-1,6-bisphosphate  (cytosol)
   Genes: 1256205_._3_._peg_._2685 or 1256205_._3_._peg_._1398

3. D-Fructose-1,6-bisphosphate 1-phosphohydrolase (rxn00549_c), EC 3.1.3.11
   H2O + D-fructose-1,6-bisphosphate => Phosphate + D-fructose-6-phosphate  (cytosol)
   Genes: 1256205_._3_._peg_._1893 or 1256205_._3_._peg_._1397

4. D-fructose-1,6-bisphosphate D-glyceraldehyde-3-phosphate-lyase (glycerone-phosphate-forming) (rxn00786_c), EC 4.1.2.13
   D-fructose-1,6-bisphosphate <=> Glycerone-phosphate + Glyceraldehyde3-phosphate  (cytosol)
   Genes: 1256205_._3_._peg_._57 or 1256205_._3_._peg_._639

Genes: 1256205_._3_._peg_._2685, 1256205_._3_._peg_._1398, 1256205_._3_._peg_._1893, 1256205_._3_._peg_._1397, 1256205_._3_._peg_._57, 1256205_._3_._peg_._639, 1256205_._3_._peg_._112, 1256205_._3_._peg_._143